Path2Models BMID000000141536: Tyrosine metabolism
Organism: Thermoanaerobacter mathranii (strain DSM 11426 / CIP 108742 / A3)
5 reactions and 4 genes.
The model assigns no subsystems; reactions are grouped by the KEGG pathway of their KEGG reaction, so a group may be only a fragment of its pathway. Arrows are two-way because the pipeline did not curate directions.

- 3,4-dihydroxyphenylethyleneglycol + NAD(+) <-> H(+) + NADH(2-) + 3,4-dihydroxymandelaldehyde in the intracellular. 3,4-dihydroxyphenylethyleneglycol:NAD+ oxidoreductase (EC 1.1.1.1), encoded by Tmath_2110.
- 2-oxoglutarate + L-tyrosine zwitterion <-> 3-(4-hydroxyphenyl)pyruvate + L-glutamate in the intracellular. L-tyrosine:2-oxoglutarate aminotransferase (EC 2.6.1.1, 2.6.1.5, 2.6.1.57, 2.6.1.9), encoded by Tmath_1214 or Tmath_1797.
- H(+) + H2O + dioxygen + L-tyrosine zwitterion <-> H(+) + NH4(+) + 3-(4-hydroxyphenyl)pyruvate + hydrogen peroxide in the intracellular. L-Tyrosine:oxygen oxidoreductase (deaminating) (EC 1.4.3.2), encoded by Tmath_1214 or Tmath_1797.
- pyruvate + L-tyrosine zwitterion <-> 3-(4-hydroxyphenyl)pyruvate + L-alanine zwitterion in the intracellular. L-tyrosine:pyruvate aminotransferase (EC 2.6.1.58), encoded by Tmath_1214 or Tmath_1797.
- H(+) + S-adenosyl-L-homocysteine + Hordenine <-> S-adenosyl-L-methionine + N-methyltyraminium in the intracellular. R03943 (EC 2.1.1.-), encoded by Tmath_1586.

Genes: Tmath_2110, Tmath_1214, Tmath_1797, Tmath_1586